bin_005 (David-Lee86/min-com-choc): pentose phosphate pathway (oxidative branch) I
Organism: an organism or community that the file does not name
3 reactions and 4 genes.

1. D-Glucose-6-phosphate:NADP+ 1-oxoreductase
   D-glucopyranose 6-phosphate + NADP+ => 6-phospho D-glucono-1,5-lactone + NADPH + H+  (cytosol)
   Genes: bin_005_contig25_179263_180723_+

2. 6-Phospho-D-glucono-1,5-lactone lactonohydrolase
   6-phospho D-glucono-1,5-lactone + H2O => H+ + D-gluconate 6-phosphate  (cytosol)
   Genes: bin_005_contig6_34374_35351_-

3. 6-Phospho-D-gluconate:NADP+ 2-oxidoreductase (decarboxylating)
   D-gluconate 6-phosphate + NADP+ => D-ribulose 5-phosphate + CO2 + NADPH  (cytosol)
   Genes: (bin_005_contig34_26501_27979_+) or (bin_005_contig30_79858_80766_-)